# One carbon pool by folate - Lactiplantibacillus plantarum ST-III
KEGG pathway lps00670
Organism: Lactiplantibacillus plantarum ST-III (Prokaryotes > Bacteria > Bacilli > Lactiplantibacillus)
The steps and any description are KEGG's general ones. This genome's genes are matched to them by orthology.
Class: Metabolism > Metabolism of cofactors and vitamins

C1-unit interconversion, prokaryotes (module M00140, complete in this genome)
(1) Tetrahydrofolate <=> 5,10-Methylenetetrahydrofolate. 5,10-Methylenetetrahydrofolate + Glycine + H2O <=> Tetrahydrofolate + L-Serine (R00945, EC 2.1.2.1). Catalysed by glycine hydroxymethyltransferase: glyA (LPST_C1975).
(2) 5,10-Methylenetetrahydrofolate <=> 5,10-Methenyltetrahydrofolate. 5,10-Methylenetetrahydrofolate + NADP+ <=> 5,10-Methenyltetrahydrofolate + NADPH (R01220, EC 1.5.1.5). Catalysed by methylenetetrahydrofolate dehydrogenase (NADP+) / methenyltetrahydrofolate cyclohydrolase: folD (LPST_C1265).
(3) 5,10-Methenyltetrahydrofolate <=> 10-Formyltetrahydrofolate. 5,10-Methenyltetrahydrofolate + H2O <=> 10-Formyltetrahydrofolate + H+ (R01655, EC 3.5.4.9). Catalysed by methylenetetrahydrofolate dehydrogenase (NADP+) / methenyltetrahydrofolate cyclohydrolase: folD.
(4) 10-Formyltetrahydrofolate <=> Tetrahydrofolate. Tetrahydrofolate + Formate + ATP <=> ADP + Orthophosphate + 10-Formyltetrahydrofolate (R00943, EC 6.3.4.3). Catalysed by formate--tetrahydrofolate ligase: fhs (LPST_C1422).

Further reactions
L-Methionine => S-Adenosyl-L-methionine. Orthophosphate + Diphosphate + S-Adenosyl-L-methionine <=> ATP + L-Methionine + H2O (R00177, EC 2.5.1.6). Catalysed by S-adenosylmethionine synthetase: LPST_C1054.
5-Methyltetrahydrofolate <=> Tetrahydrofolate. 5-Methyltetrahydrofolate + L-Homocysteine <=> Tetrahydrofolate + L-Methionine (R00946, EC 2.1.1.13). Catalysed by methionine synthase / methylenetetrahydrofolate reductase (NADH): metH (LPST_C1102).
5,10-Methylenetetrahydrofolate <=> Dihydrofolate. dUMP + 5,10-Methylenetetrahydrofolate <=> Dihydrofolate + dTMP (R02101, EC 2.1.1.45). Catalysed by thymidylate synthase: thyA (LPST_C1500).
Dihydrofolate <=> Tetrahydrofolate. Tetrahydrofolate + NAD+ <=> Dihydrofolate + NADH + H+ (R00936, EC 1.5.1.3). Catalysed by dihydrofolate reductase: dfrA (LPST_C1499).
Dihydrofolate <=> Tetrahydrofolate. Tetrahydrofolate + NADP+ <=> Dihydrofolate + NADPH + H+ (R00939, EC 1.5.1.3). Catalysed by dihydrofolate reductase: dfrA.
5,10-Methylenetetrahydrofolate => 5-Methyltetrahydrofolate. 5-Methyltetrahydrofolate + NAD+ <=> 5,10-Methylenetetrahydrofolate + NADH + H+ (R07168, EC 1.5.1.54). Catalysed by methionine synthase / methylenetetrahydrofolate reductase (NADH): metH.
Folinic acid => 5,10-Methenyltetrahydrofolate. ATP + Folinic acid + H+ <=> ADP + Orthophosphate + 5,10-Methenyltetrahydrofolate (R02301, EC 6.3.3.2). Catalysed by 5-formyltetrahydrofolate cyclo-ligase: fthC (LPST_C1240).
5,10-Methenyltetrahydrofolate => Tetrahydrofolate. 5'-Phosphoribosylglycinamide + 5,10-Methenyltetrahydrofolate + H2O <=> 5'-Phosphoribosyl-N-formylglycinamide + Tetrahydrofolate (R04326, EC 2.1.2.2). Catalysed by phosphoribosylglycinamide formyltransferase 1: purN (LPST_C2235).
10-Formyltetrahydrofolate <=> Tetrahydrofolate. 10-Formyltetrahydrofolate + 5'-Phosphoribosylglycinamide <=> Tetrahydrofolate + 5'-Phosphoribosyl-N-formylglycinamide (R04325, EC 2.1.2.2). Catalysed by phosphoribosylglycinamide formyltransferase 1: purN.
10-Formyltetrahydrofolate <=> Tetrahydrofolate. 10-Formyltetrahydrofolate + 1-(5'-Phosphoribosyl)-5-amino-4-imidazolecarboxamide <=> Tetrahydrofolate + 1-(5'-Phosphoribosyl)-5-formamido-4-imidazolecarboxamide (R04560, EC 2.1.2.3). Catalysed by phosphoribosylaminoimidazolecarboxamide formyltransferase / IMP cyclohydrolase: purH (LPST_C2234).
L-Homocysteine => L-Methionine. S-Methyl-L-methionine + L-Homocysteine <=> 2 L-Methionine (R11063, EC 2.1.1.10). Catalysed by homocysteine S-methyltransferase: mmuM (LPST_C1051).
Folate => Tetrahydrofolate. Tetrahydrofolate + 2 NAD+ <=> Folate + 2 NADH + 2 H+ (R00937, EC 1.5.1.3). Catalysed by dihydrofolate reductase: dfrA.
Folate => Tetrahydrofolate. Tetrahydrofolate + 2 NADP+ <=> Folate + 2 NADPH + 2 H+ (R00940, EC 1.5.1.3). Catalysed by dihydrofolate reductase: dfrA.
Folate <=> Dihydrofolate. Dihydrofolate + NAD+ <=> Folate + NADH + H+ (R02235, EC 1.5.1.3). Catalysed by dihydrofolate reductase: dfrA.
Folate <=> Dihydrofolate. Dihydrofolate + NADP+ <=> Folate + NADPH + H+ (R02236, EC 1.5.1.3). Catalysed by dihydrofolate reductase: dfrA.

Other genes on the map
pdhD (LPST_C1775): dihydrolipoamide dehydrogenase [K00382; EC 1.8.1.4]
gcsH1 (LPST_C0250): glycine cleavage system [K02437]
gcsH2 (LPST_C1956): glycine cleavage system [K02437]

Modules complete in this genome
C1-unit interconversion, prokaryotes (M00140)
